Peptidoglycan biosynthesis in Polynucleobacter necessarius subsp. asymbioticus (strain DSM 18221 / CIP 109841 / QLW-P1DMWA-1)
Subsystem of Path2Models BMID000000140224, a genome-scale metabolic model of Polynucleobacter necessarius subsp. asymbioticus (strain DSM 18221 / CIP 109841 / QLW-P1DMWA-1). It holds 14 reactions and 10 genes.
The model assigns no subsystems; reactions are grouped by the KEGG pathway of their KEGG reaction, so a group may be only a fragment of its pathway. Arrows are two-way because the pipeline did not curate directions.

1. UDP-N-acetylmuramoyl-L-alanyl-D-glutamyl-meso-2,6-diaminoheptanedioate:D-alanyl-D-alanine ligase(ADP-forming), EC 6.3.2.10, 6.3.2.15
   H(+) + UDP-N-acetylmuramoyl-L-alanyl-D-glutamyl-6-carboxy-L-lysyl-D-alanyl-D-alanine + ADP + phosphate <-> UDP-N-acetylmuramoyl-L-alanyl-D-gamma-glutamyl-meso-2,6-diaminoheptanedioate(4-) + ATP + D-alanyl-D-alanine  (intracellular)
   Genes: PNUC_RS00885
   KEGG R04617

2. D-alanine:D-alanine ligase (ADP-forming), EC 6.3.2.4
   H(+) + D-alanyl-D-alanine + ADP + phosphate <-> 2 D-alanine zwitterion + ATP  (intracellular)
   Genes: PNUC_RS00915
   KEGG R01150

3. UDP-N-acetylmuramoyl-L-alanyl-D-glutamyl-L-lysine:alanyl-D-alanine ligase (ADP-forming), EC 6.3.2.10
   H(+) + ADP + UDP-N-acetyl-alpha-D-muramoyl-L-alanyl-gamma-D-glutamyl-L-lysyl-D-alanyl-D-alanine + phosphate <-> ATP + D-alanyl-D-alanine + UDP-N-acetylmuramoyl-L-alanyl-D-gamma-glutamyl-L-lysine(3-)  (intracellular)
   Genes: PNUC_RS00885
   KEGG R04573

4. UDP-N-acetylmuramoyl-L-alanyl-D-glutamate:(L)-meso-2,6-diaminoheptanedioate gamma-ligase (ADP-forming), EC 6.3.2.13
   H(+) + UDP-N-acetylmuramoyl-L-alanyl-D-gamma-glutamyl-meso-2,6-diaminoheptanedioate(4-) + ADP + phosphate <-> ATP + meso-2,6-diaminopimelic acid dizwitterion + UDP-N-acetylmuramoyl-L-alanyl-D-glutamate(4-)  (intracellular)
   Genes: PNUC_RS00880
   KEGG R02788

5. UDP-N-acetylmuramoyl-L-alanine:D-glutamate ligase(ADP-forming), EC 6.3.2.9
   H(+) + ADP + phosphate + UDP-N-acetylmuramoyl-L-alanyl-D-glutamate(4-) <-> UDP-N-acetylmuramoyl-L-alaninate(3-) + ATP + D-glutamate  (intracellular)
   Genes: murD
   KEGG R02783

6. UDP-N-acetylmuramate:L-alanine ligase (ADP-forming), EC 6.3.2.8
   H(+) + UDP-N-acetylmuramoyl-L-alaninate(3-) + ADP + phosphate <-> ATP + L-alanine zwitterion + UDP-N-acetyl-alpha-D-muramate  (intracellular)
   Genes: murC
   KEGG R03193

7. UDP-N-acetylmuramate:NADP+ oxidoreductase, EC 1.1.1.158
   H(+) + NADH(2-) + UDP-N-acetyl-3-O-(1-carboxylatovinyl)-alpha-D-glucosamine <-> UDP-N-acetyl-alpha-D-muramate + NAD(+)  (intracellular)
   Genes: murB
   KEGG R03191

8. UDP-N-acetylmuramate:NADP+ oxidoreductase, EC 1.1.1.158
   H(+) + UDP-N-acetyl-3-O-(1-carboxylatovinyl)-alpha-D-glucosamine + NADPH <-> NADP(+) + UDP-N-acetyl-alpha-D-muramate  (intracellular)
   Genes: murB
   KEGG R03192

9. UDP-N-acetyl-D-glucosamine:N-acetyl-alpha-D-muramyl(oyl-L-Ala-gamma-D-Glu-L-Lys-D-Ala-D-Ala)-diphosphoundecaprenol 4-beta-N-acetylglucosaminlytransferase, EC 2.4.1.227
   H(+) + undecaprenyldiphosphonato-N-acetyl-(N-acetylglucosaminyl)muramoyl-L-alanyl-gamma-D-glutamyl-L-lysyl-D-alanyl-D-alanine + UDP <-> undecaprenyldiphosphonato-N-acetylmuramoyl-L-alanyl-D-gamma-glutamyl-L-lysyl-D-alanyl-D-alanine + UDP-N-acetyl-alpha-D-glucosamine(2-)  (intracellular)
   Genes: murG
   KEGG R05662, R06173

10. UDPMurAc(oyl-L-Ala-D-gamma-Glu-L-Lys-D-Ala-D-Ala):undecaprenyl-phosphate phospho-N-acetylmuramoyl-pentapeptide-transferase, EC 2.7.8.13
   undecaprenyldiphosphonato-N-acetylmuramoyl-L-alanyl-D-gamma-glutamyl-L-lysyl-D-alanyl-D-alanine + UMP(2-) <-> UDP-N-acetyl-alpha-D-muramoyl-L-alanyl-gamma-D-glutamyl-L-lysyl-D-alanyl-D-alanine + ditrans,octacis-undecaprenyl phosphate  (intracellular)
   Genes: mraY
   KEGG R05629

11. UDP-N-acetylmuramoyl-L-alanyl-gamma-D-glutamyl-meso-2,6-diaminopimeloyl-D-alanyl-D-alanine:undecaprenyl-phosphate phospho-N-acetylmuramoyl-pentapeptide-transferase, EC 2.7.8.13
   UDP-N-acetylmuramoyl-L-alanyl-D-glutamyl-6-carboxy-L-lysyl-D-alanyl-D-alanine + ditrans,octacis-undecaprenyl phosphate <-> N-acetylmuramoyl-L-alanyl-D-glutamyl-meso-2,6-diaminopimelyl-D-alanyl-D-alanine-diphosphoundecaprenol + UMP(2-)  (intracellular)
   Genes: mraY
   KEGG R05630

12. UDP-N-acetyl-D-glucosamine:undecaprenyl-diphospho-N-acetylmuramoyl-L-alanyl-gamma-D-glutamyl-meso-2,6-diaminopimeloyl-D-alanyl-D-alanine 4-beta-N-acetylglucosaminlytransferase, EC 2.4.1.227
   H(+) + N-acetylmuramoyl-L-alanyl-D-glutamyl-meso-2,6-diaminopimelyl-D-alanyl-D-alanine-diphosphoundecaprenyl-N-acetylglucosamine + UDP <-> N-acetylmuramoyl-L-alanyl-D-glutamyl-meso-2,6-diaminopimelyl-D-alanyl-D-alanine-diphosphoundecaprenol + UDP-N-acetyl-alpha-D-glucosamine(2-)  (intracellular)
   Genes: murG
   KEGG R05032, R06174

13. Phosphoenolpyruvate:UDP-N-acetyl-D-glucosamine 1-carboxyvinyl-transferase, EC 2.5.1.7
   UDP-N-acetyl-alpha-D-glucosamine(2-) + phosphoenolpyruvate <-> UDP-N-acetyl-3-O-(1-carboxylatovinyl)-alpha-D-glucosamine + phosphate  (intracellular)
   Genes: murA
   KEGG R00660

14. ATP:undecaprenol phosphotransferase, EC 2.7.1.66
   H(+) + ADP + ditrans,octacis-undecaprenyl phosphate <-> ATP + di-trans,poly-cis-undecaprenol  (intracellular)
   Genes: PNUC_RS01370
   KEGG R05626